Exchange and demand reactions in Selenomonas ruminantium WCT3
Subsystem of EMBL GEMs Selenomonas ruminantium WCT3, a genome-scale metabolic model of Selenomonas ruminantium WCT3. It holds 180 reactions.

Boundary reactions, extracellular space, both ways: D-Glucose; H2O; 2',3'-Cyclic AMP; 2',3'-Cyclic CMP; 2',3'-Cyclic GMP; 2',3'-Cyclic UMP; H+; 2 Hydroxymethyl phenol; 2-Phosphoglycolate; L-Leucine; 3'-AMP; 3'-cmp; 3'-GMP; 3 Hydroxyphenylacetic acid; L-alanine-D-glutamate-meso-2,6-diaminoheptanedioate; 3'-UMP; L-Alanine; Chloride; L-alanine-D-glutamate-meso-2,6-diaminoheptanedioate-D-alanine; 5-Methylthio-D-ribose; Dextrin; L-Arabinose; 4-Aminobutanoate; Acetaldehyde; Acetate; Phosphate; R Acetoin; Ammonium; Adenine; 2-Oxoglutarate; L-Malate; D-Alanyl-D-alanine; L-Asparagine; D-Alanine; L-Glutamine; Glycine; L-Serine; L-Threonine; L-Arginine; Cys-Gly; D Arabinose; Fe3+; Arbutin; L-Lysine; L-Ascorbate; L-Aspartate; L-Phenylalanine; Arsenite; Arsenate; Potassium; L-Proline; Cellobiose; Methanol; Butanesulfonate; Butyrate (n-C4:0); Benzoate; Calcium; 1,5-Diaminopentane; Cellulose (n=6 repeating units); Citrate; Magnesium; Mn2+; Co2+; Zinc; Succinate; Formate; Oxalate; CO2; Carbon monoxide; Cu2+; O2; L-Glutamate; Cytidine; D-Lactate; Deoxyribose; D-Serine; Phosphoethanolamine KDO(2)-lipid (A); Ethanolamine; Ethanesulfonate; Ethanol; H2; Fe2+; Enterochelin; Fe-enterobactin; D-Fructose; Fumarate; D-Glucose 1-phosphate; Sn-Glycero-3-phosphoethanolamine; Glycerophosphoglycerol; Alpha-D-Galactose 1-phosphate; D-Galactose; D-Glucosamine; Reduced glutathione; D-Glucuronate; Glycerol 3-phosphate; D-Glyceraldehyde; Glycolate; Glycerol; 4-Amino-4-deoxy-L-arabinose modified core oligosaccharide lipid A (G. metallireducens, variant 1); 4-Amino-4-deoxy-L-arabinose modified core oligosaccharide lipid A (G. metallireducens, variant 2); Guanosine; Oxidized glutathione; Hydrogen peroxide; Guanine; Hydrogen sulfide; Protoheme; L-Histidine; 4-Hydroxyphenylacetate; Hydroquinone; Hypoxanthine; L-Isoleucine; Myo-Inositol; Isethionic acid; KDO(2)-lipid IV(A); Lactose; L-alanine-D-glutamate; L-alanine-L-glutamate; L-Lactate; Laminaribiose; Laminarin (n=30 repeat units, beta -1,3 glc); Maltopentaose; Two linked disacharide pentapeptide murein units (uncrosslinked, middle of chain); Two disacharide linked murein units, pentapeptide crosslinked tetrapeptide (A2pm->D-ala) (middle of chain); Two disacharide linked murein units, pentapeptide corsslinked tripeptide (A2pm->A2pm) (middle of chain); Three linked disacharide pentapeptide murein units (uncrosslinked, middle of chain); Three disacharide linked murein units (pentapeptide crosslinked tetrapeptide (A2pm->D-ala) tetrapeptide corsslinked tetrapeptide (A2pm->D-ala)) (middle of chain); Two disacharide linked murein units, tetrapeptide corsslinked tetrapeptide (A2pm->D-ala) (middle of chain); Three disacharide linked murein units (tetrapeptide crosslinked tetrapeptide (A2pm->D-ala) & tetrapeptide corsslinked tetrapeptide (A2pm->D-ala)) (middle of chain); Two linked disacharide pentapeptide and tetrapeptide murein units (uncrosslinked, middle of chain); Two linked disacharide tetrapeptide murein units (uncrosslinked, middle of chain); Two linked disacharide tetrapeptide and tripeptide murein units (uncrosslinked, middle of chain); Two linked disacharide pentapeptide and tripeptide murein units (uncrosslinked, middle of chain); Melibiose; L-Methionine; Molybdate; Undecaprenyl-diphospho-N-acetylmuramoyl-(N-acetylglucosamine)-L-ala-D-glu-meso-2,6-diaminopimeloyl-D-ala-D-ala; Undecaprenyl diphosphate; Methanesulfonate; Nitrite; Nitrate; Nitric oxide; Uridine; Undecaprenyl diphosphate galactose-rhamnose-mannose-abequose-acetyl; Phenylacetic acid; (R)-Pantothenate; Propionate (n-C3:0); Putrescine; Pyruvate; Sulfate; Urate.
Boundary reactions, extracellular space, both ways: L-Tryptophan; L-Tyrosine; L-Valine; Raffinose; Spermidine; Urea; D-Ribose; L-Rhamnose; Salicin; D-Sorbitol; Sulfite; Sulfur; Sucrose; Sulfoacetate; L-tartrate; Thymidine; Trimethylamine; Trimethylamine N-oxide; Toluene; Thiosulfate; Undecaprenyl phosphate; Uracil; Xanthine; D-Xylose.
Boundary reactions, cytosol, leaves the system: 2-Octaprenyl-6-hydroxyphenol; P-Cresol; 4-Hydroxy-benzyl alcohol; 5'-deoxyribose; Bis-molybdopterin guanine dinucleotide; Siroheme.